Glycosylphosphatidylinositol (GPI)-anchor biosynthesis in Homo sapiens
Subsystem of blankName (saracardoso/Metabolic_Models), a genome-scale metabolic model of Homo sapiens. It holds 29 reactions and 25 genes.

1. MAR08379, EC 2.4.1.198
   PI pool + UDP-N-acetylglucosamine -> H+ + N-acetyl-D-glucosaminylphosphatidylinositol + UDP  (cytosol)
   Genes: (PIGQ and PIGH and PIGC and PIGA) or HERC3 or PYURF or PIGP or PIGY
   KEGG R05916; MetaNetX MNXR102820

2. MAR08380, EC 3.5.1.89
   H2O + N-acetyl-D-glucosaminylphosphatidylinositol -> 6-(alpha-D-glucosaminyl)-1-phosphatidyl-1D-myo-inositol + acetate  (cytosol)
   Genes: PIGL
   KEGG R05917; MetaNetX MNXR95257

3. MAR08381, EC 2.3.-.-
   6-(alpha-D-glucosaminyl)-1-phosphatidyl-1D-myo-inositol + palmitoyl-CoA -> CoA + glucosaminyl-acylphosphatidylinositol  (cytosol)
   Genes: PIGW
   KEGG R05918; MetaNetX MNXR100415

4. MAR07185, EC 2.4.1.198
   PI pool + UDP-N-acetylglucosamine -> H+ + N-acetyl-D-glucosaminylphosphatidylinositol + UDP  (endoplasmic reticulum)
   Genes: (PIGQ and PIGH and PIGC and PIGA) or HERC3 or PYURF or PIGP or PIGY
   KEGG R05916; MetaNetX MNXR109940

5. MAR07186, EC 3.5.1.89
   H2O + N-acetyl-D-glucosaminylphosphatidylinositol -> 6-(alpha-D-glucosaminyl)-1-phosphatidyl-1D-myo-inositol + acetate  (endoplasmic reticulum)
   Genes: PIGL
   KEGG R05917; MetaNetX MNXR109941

6. MAR07187, EC 2.3.-.-
   6-(alpha-D-glucosaminyl)-1-phosphatidyl-1D-myo-inositol + palmitoyl-CoA -> CoA + glucosaminyl-acylphosphatidylinositol  (endoplasmic reticulum)
   Genes: PIGW
   KEGG R05918; MetaNetX MNXR109942

7. MAR08383, EC 2.4.1.-
   dolichyl-phosphate-D-mannose + glucosaminyl-acylphosphatidylinositol -> dolichyl-phosphate + H+ + mgacpail heparan sulfate  (endoplasmic reticulum)
   Genes: PIGM and PIGX
   KEGG R05919; MetaNetX MNXR100422, MNXR109943

8. MAR08384, EC 2.4.1.-
   dolichyl-phosphate-D-mannose + mgacpail heparan sulfate -> dolichyl-phosphate + H+ + m2gacpail heparan sulfate  (endoplasmic reticulum)
   Genes: PIGV
   KEGG R05921; MetaNetX MNXR100490, MNXR109945

9. MAR08385, EC 2.4.1.-
   dolichyl-phosphate-D-mannose + m2gacpail heparan sulfate -> dolichyl-phosphate + H+ + m3gacpail heparan sulfate  (endoplasmic reticulum)
   Genes: PIGB
   KEGG R05922; MetaNetX MNXR100499, MNXR109946

10. MAR08393
   m3gacpail heparan sulfate + PE-LD pool -> 1,2-diacylglycerol-LD-PE pool + em3gacpail heparan sulfate  (endoplasmic reticulum)
   Genes: PIGF or PIGO or PIGG
   KEGG R08107; MetaNetX MNXR100501, MNXR111686

11. MAR08395
   em3gacpail heparan sulfate + PE-LD pool -> 1,2-diacylglycerol-LD-PE pool + emem2gacpail heparan sulfate  (endoplasmic reticulum)
   Genes: PIGF or PIGG

12. MAR08399, EC 2.7.-.-
   emem2gacpail heparan sulfate + PE-LD pool -> 1,2-diacylglycerol-LD-PE pool + gpi heparan sulfate  (endoplasmic reticulum)
   Genes: PIGN

13. MAR08404
   glycophosphatidylinositol-(GPI)-anchored-protein-precursor + gpi heparan sulfate -> gpi_prot heparan sulfate + gpi_sig  (endoplasmic reticulum)
   Genes: PIGS and PIGU and PIGT and PIGK and GPAA1
   MetaNetX MNXR100539

14. MAR08405, EC 3.1.-.-
   gpi_prot heparan sulfate + H2O -> dgpi_prot heparan sulfate + H+ + palmitate  (endoplasmic reticulum)
   Genes: PGAP1
   MetaNetX MNXR100419

15. MAR08397, EC 2.7.-.-
   em3gacpail heparan sulfate + PE-LD pool -> 1,2-diacylglycerol-LD-PE pool + em2emgacpail heparan sulfate  (endoplasmic reticulum)
   Genes: PIGN Closed in the default model.

16. MAR08390, EC 2.4.1.-
   dolichyl-phosphate-D-mannose + em2emgacpail heparan sulfate -> dolichyl-phosphate + H+ + mem2emgacpail heparan sulfate  (endoplasmic reticulum)
   Genes: PIGZ
   MetaNetX MNXR100530 Closed in the default model.

17. MAR08407
   glycophosphatidylinositol-(GPI)-anchored-protein-precursor + mem2emgacpail heparan sulfate -> gpi_sig + mem2emgacpail_prot heparan sulfate  (endoplasmic reticulum)
   Genes: PIGS and PIGU and PIGT and PIGK and GPAA1
   MetaNetX MNXR101316

18. MAR08398
   em2emgacpail heparan sulfate + PE-LD pool -> 1,2-diacylglycerol-LD-PE pool + gpi heparan sulfate  (endoplasmic reticulum)
   Genes: PIGF or PIGG
   MetaNetX MNXR100527

19. MAR08402
   em2emgacpail heparan sulfate + glycophosphatidylinositol-(GPI)-anchored-protein-precursor -> em2emgacpail_prot heparan sulfate + gpi_sig  (endoplasmic reticulum)
   Genes: PIGS and PIGU and PIGT and PIGK and GPAA1

20. MAR08403, EC 3.1.-.-
   em2emgacpail_prot heparan sulfate + H2O -> dem2emgacpail_prot heparan sulfate + H+ + palmitate  (endoplasmic reticulum)
   Genes: PGAP1
   MetaNetX MNXR100417

21. MAR08394, EC 2.7.-.-
   m3gacpail heparan sulfate + PE-LD pool -> 1,2-diacylglycerol-LD-PE pool + m2emgacpail heparan sulfate  (endoplasmic reticulum)
   Genes: PIGN
   MetaNetX MNXR100503 Closed in the default model.

22. MAR08389, EC 2.4.1.-
   dolichyl-phosphate-D-mannose + m2emgacpail heparan sulfate -> dolichyl-phosphate + H+ + m3emgacpail heparan sulfate  (endoplasmic reticulum)
   Genes: PIGZ
   MetaNetX MNXR100521

23. MAR08401
   m3emgacpail heparan sulfate + PE-LD pool -> 1,2-diacylglycerol-LD-PE pool + mem2emgacpail heparan sulfate  (endoplasmic reticulum)
   Genes: PIGF or PIGO or PIGG
   MetaNetX MNXR101318

24. MAR08396
   m2emgacpail heparan sulfate + PE-LD pool -> 1,2-diacylglycerol-LD-PE pool + em2emgacpail heparan sulfate  (endoplasmic reticulum)
   Genes: PIGF or PIGO or PIGG
   MetaNetX MNXR100518

25. MAR08406
   glycophosphatidylinositol-(GPI)-anchored-protein-precursor + m3gacpail heparan sulfate -> gpi_sig + m3gacpail_prot heparan sulfate  (endoplasmic reticulum)
   Genes: PIGS and PIGU and PIGT and PIGK and GPAA1
   MetaNetX MNXR101312

26. MAR08392, EC 2.7.-.-
   m2gacpail heparan sulfate + PE-LD pool -> 1,2-diacylglycerol-LD-PE pool + memgacpail heparan sulfate  (endoplasmic reticulum)
   Genes: PIGN
   KEGG R05920; MetaNetX MNXR100496, MNXR109944 Closed in the default model.

27. MAR08388, EC 2.4.1.-
   dolichyl-phosphate-D-mannose + memgacpail heparan sulfate -> dolichyl-phosphate + H+ + m2emgacpail heparan sulfate  (endoplasmic reticulum)
   Genes: PIGB
   MetaNetX MNXR96318

28. MAR08391, EC 2.7.-.-
   mgacpail heparan sulfate + PE-LD pool -> 1,2-diacylglycerol-LD-PE pool + emgacpail heparan sulfate  (endoplasmic reticulum)
   Genes: PIGN
   MetaNetX MNXR100486

29. MAR08387, EC 2.4.1.-
   dolichyl-phosphate-D-mannose + emgacpail heparan sulfate -> dolichyl-phosphate + H+ + memgacpail heparan sulfate  (endoplasmic reticulum)
   Genes: PIGV
   MetaNetX MNXR100516